Folate biosynthesis in Prochlorococcus marinus subsp. pastoris str. CCMP1986
Subsystem of Model Exported from COBRA Toolbox (segrelab/Prochlorococcus_Model), a genome-scale metabolic model of Prochlorococcus marinus subsp. pastoris str. CCMP1986. It holds 19 reactions and 13 genes.

reaction | equation | compartment | EC | gene rule | PMID
GTP 7,8-8,9-dihydrolase | H2O + GTP -> Formate + 7_8-Dihydroneopterin 3-triphosphate | cytoplasm | - | COBRAProtein204 [PMM0536] | -
2-Amino-4-hydroxy-6-(erythro-1,2,3-trihydroxypropyl) dihydropteridine triphosphate phosphohydrolase | 3 H2O + 7_8-Dihydroneopterin 3-triphosphate -> 3 Orthophosphate + 2-Amino-4-hydroxy-6-(D-erythro-1 2 3-trihydroxypropyl)-7 8-dihydropteridine | cytoplasm | - | - | -
2-amino-4-hydroxy-6-(D-erythro-1,2,3-trihydroxypropyl)-7,8-dihydropteridine glycolaldehyde-lyase | 2-Amino-4-hydroxy-6-(D-erythro-1 2 3-trihydroxypropyl)-7 8-dihydropteridine -> Glycolaldehyde + 2-Amino-4-hydroxy-6-hydroxymethyl-7_8-dihydropteridine | cytoplasm | - | COBRAProtein304 [PMM0830] and COBRAProtein116 [PMM0287] and COBRAProtein228 [PMM0591] | -
2-amino-4-hydroxy-6-hydroxymethyl-7,8-dihydropteridine:4-aminobenzoate 2-amino-4-hydroxydihydropteridine-6-methenyltransferase | 4-Aminobenzoate + 2-Amino-4-hydroxy-6-hydroxymethyl-7_8-dihydropteridine -> H2O + Dihydropteroate | cytoplasm | - | COBRAProtein304 [PMM0830] and COBRAProtein116 [PMM0287] and COBRAProtein228 [PMM0591] | -
7,8-dihydropteroate:L-glutamate ligase | ATP + L-Glutamate + Dihydropteroate -> ADP + Orthophosphate + Dihydrofolate | cytoplasm | - | COBRAProtein439 [PMM1302] | -
ATP:2-amino-4-hydroxy-6-hydroxymethyl-7,8-dihydropteridine 6-pyrophosphotransferase | ATP + 2-Amino-4-hydroxy-6-hydroxymethyl-7_8-dihydropteridine -> AMP + 2-Amino-7_8-dihydro-4-hydroxy-6-(diphosphooxymethyl)pteridine | cytoplasm | - | COBRAProtein304 [PMM0830] and COBRAProtein116 [PMM0287] and COBRAProtein228 [PMM0591] | -
2-amino-4-hydroxy-6-hydroxymethyl-7,8-dihydropteridine-diphosphate:4-aminobenzoate 2-amino-4-hydroxydihydropteridine-6-methenyltransferase | 4-Aminobenzoate + 2-Amino-7_8-dihydro-4-hydroxy-6-(diphosphooxymethyl)pteridine -> Diphosphate + Dihydropteroate | cytoplasm | - | COBRAProtein304 [PMM0830] | -
7,8-dihydroneopterin 3-triphosphate acetaldehyde-lyase | H2O + 7_8-Dihydroneopterin 3-triphosphate -> Acetaldehyde + Triphosphate + 6-Carboxy-5 6 7 8-tetrahydropterin | cytoplasm | - | COBRAProtein33 [PMM0106] and COBRAProtein223 [PMM0579] | -
6-carboxy-5,6,7,8-tetrahydropterin ammonia-lyase | 6-Carboxy-5 6 7 8-tetrahydropterin -> Ammonia + 7-Carboxy-7-carbaguanine | cytoplasm | - | COBRAProtein555 [PMM1690] | -
7-carboxy-7-carbaguanine:ammonia ligase (ADP-forming) | ATP + Ammonia + 7-Carboxy-7-carbaguanine -> H2O + ADP + Orthophosphate + 7-Cyano-7-carbaguanine | cytoplasm | - | COBRAProtein556 [PMM1691] | -
queuine:NADP+ oxidoreductase | 2 NADPH + 2 H+ + 7-Cyano-7-carbaguanine -> 2 NADP+ + 7-Aminomethyl-7-carbaguanine | cytoplasm | - | COBRAProtein481 [PMM1461] | -
GTP 8,9-hydrolase | H2O + GTP -> Formamidopyrimidine nucleoside triphosphate | cytoplasm | - | COBRAProtein204 [PMM0536] | -
formamidopyrimidine nucleoside triphosphate amidohydrolase | H2O + Formamidopyrimidine nucleoside triphosphate -> Formate + 2_5-Diaminopyrimidine nucleoside triphosphate | cytoplasm | - | COBRAProtein204 [PMM0536] | -
2,5-diaminopyrimidine nucleoside triphosphate mutase | 2_5-Diaminopyrimidine nucleoside triphosphate -> 2 5-Diamino-6-(5-triphosphoryl-3 4-trihydroxy-2-oxopentyl)-amino-4-oxopyrimidine | cytoplasm | - | COBRAProtein204 [PMM0536] | -
2-amino-4-hydroxy-6-(erythro-1,2,3-trihydroxypropyl) dihydropteridine triphosphate hydrolase | 2 5-Diamino-6-(5-triphosphoryl-3 4-trihydroxy-2-oxopentyl)-amino-4-oxopyrimidine -> H2O + 7_8-Dihydroneopterin 3-triphosphate | cytoplasm | - | COBRAProtein204 [PMM0536] | -
chorismate:L-glutamine aminotransferase | L-Glutamine + Chorismate -> L-Glutamate + 4-Amino-4-deoxychorismate | cytoplasm | - | COBRAProtein72 [PMM0184] and COBRAProtein557 [PMM1692] and COBRAProtein558 [PMM1693] | -
4-amino-4-deoxychorismate pyruvate-lyase | 4-Amino-4-deoxychorismate -> Pyruvate + 4-Aminobenzoate | cytoplasm | - | COBRAProtein72 [PMM0184] and COBRAProtein557 [PMM1692] and COBRAProtein558 [PMM1693] | -
Tetrahydrofolate:L-glutamate gamma-ligase | ATP + L-Glutamate + Tetrahydrofolate -> ADP + Orthophosphate + THF-L-glutamate | cytoplasm | - | COBRAProtein439 [PMM1302] | -
tetrahydropteroyl-gamma-polyglutamate:L-glutamate gamma-ligase | ATP + L-Glutamate + THF-L-glutamate -> ADP + Orthophosphate + THF-polyglutamate | cytoplasm | - | COBRAProtein439 [PMM1302] | -